AGORA2 Streptococcus mutans TCI 85: Valine, leucine, and isoleucine metabolism
Organism: Streptococcus mutans TCI 85
25 reactions and 20 genes.

- (R)-2,3-Dihydroxy-3-methylpentanoate + NADP+ <-> (R)-3-Hydroxy-3-methyl-2-oxopentanoate + H+ + NADPH in the cytosol. (R)-2,3-Dihydroxy-3-methylpentanoate:NADP+ oxidoreductase (EC 1.1.1.86), encoded by (WP_019322935.1 or K5G_RS0101000) or (K5G_RS0101000 or WP_019322935.1).
- (S)-2-Aceto-2-hydroxybutanoate <-> (R)-3-Hydroxy-3-methyl-2-oxopentanoate in the cytosol. (S)-2-Aceto-2-hydroxybutanoate isomerase (EC 1.1.1.86, 5.4.99.3), encoded by (WP_019322935.1 or K5G_RS0101000) or (K5G_RS0101000 or WP_019322935.1).
- 2 isobutyryl-CoA(4-) + O2 -> 2 2-Methylprop-2-enoyl-CoA + 2 H2O in the cytosol. acyl-CoA dehydrogenase (Isobutiryl-CoA) (EC 1.3.8.1), encoded by K5G_RS0104305.
- (R)-2,3-Dihydroxy-3-methylbutanoate -> 3-methyl-2-oxobutanoate + H2O in the cytosol. dihydroxy-acid dehydratase (2,3-dihydroxy-3-methylbutanoate) (EC 4.2.1.9), encoded by K5G_RS0109590 or WP_002265627.1.
- 3-Carboxy-3-hydroxy-4-methylpentanoate + CoA + H+ <-> 3-methyl-2-oxobutanoate + Acetyl-CoA + H2O in the cytosol. 3-methyl-2-oxobutanoate synthase (EC 2.3.3.13, 4.1.3.12), encoded by K5G_RS0106270 or I6L88_RS02730 [WP_002264341.1].
- 2-Oxoglutarate + L-valine <-> 3-methyl-2-oxobutanoate + L-glutamate in the cytosol. Valine Transaminase (EC 2.6.1.42, 2.6.1.6), encoded by K5G_RS0105460.
- 2-Oxoglutarate + L-isoleucine <-> 3-methyl-2-oxopentanoate + L-glutamate in the cytosol. Isoleucine Transaminase (EC 2.6.1.42), encoded by K5G_RS0105460.
- 3-methyl-2-oxopentanoate + CoA + NAD+ -> 2-methylbutanoyl-CoA(4-) + CO2 + NADH in the cytosol. 2-oxoisovalerate dehydrogenase (acylating; 3-methyl-2-oxopentanoate) (EC 1.2.1.25), no gene assigned.
- 2 2-methylbutanoyl-CoA(4-) + O2 -> 2 2-methylcrotonoyl-CoA(4-) + 2 H2O in the cytosol. (S)-2-methylbutanoyl-CoA:oxygen 2,3-oxidoreductase (EC 1.3.8.1), encoded by K5G_RS0104305.
- 2-Oxoglutarate + L-leucine <-> 4-methyl-2-oxopentanoate + L-glutamate in the cytosol. Leucine Transaminase (EC 2.6.1.42, 2.6.1.6, 2.6.1.67), encoded by K5G_RS0105460.
- 4-methyl-2-oxopentanoate + CoA + NAD+ <-> CO2 + Isovaleryl-CoA + NADH in the cytosol. 2-oxoisovalerate dehydrogenase (acylating; 4-methyl-2-oxopentaoate) (EC 1.2.1.25), no gene assigned.
- (R)-2,3-Dihydroxy-3-methylpentanoate -> 3-methyl-2-oxopentanoate + H2O in the cytosol. Dihydroxy-acid dehydratase (2,3-dihydroxy-3-methylpentanoate) (EC 4.2.1.9), encoded by WP_002265627.1 or K5G_RS0109590.
- D-erythro-3-Methylmalate + NAD+ -> 2-Oxobutanoate + CO2 + NADH in the cytosol. (2R,3S)-3-methylmalate:NAD+ oxidoreductase, encoded by WP_002266520.1 or K5G_RS0106265.
- 2-Oxobutanoate + Hydroxy ethyl Thiamin diphosphate <-> (S)-2-Aceto-2-hydroxybutanoate + Thiamine diphosphate in the cytosol. (S)-2-Aceto-2-hydroxybutanoate pyruvate-lyase (carboxylating) (EC 2.2.1.6), encoded by (K5G_RS0100990 and (K5G_RS0100995 or ilvN [WP_002262761.1])) or I6L88_RS07820 [WP_002262762.1].
- H+ + Pyruvate + Thiamine diphosphate -> CO2 + Hydroxy ethyl Thiamin diphosphate in the cytosol. pyruvatethiamin diphosphate acetaldehydetransferase (EC 2.2.1.6), encoded by ((ilvN [WP_002262761.1] or K5G_RS0100995) and K5G_RS0100990) or (K5G_RS0106455 and K5G_RS0106460) or I6L88_RS07820 [WP_002262762.1].
- (S)-2-Acetolactate + Thiamine diphosphate <-> Hydroxy ethyl Thiamin diphosphate + Pyruvate in the cytosol. 2-Acetolactate pyruvate-lyase (carboxylating) (EC 2.2.1.6), encoded by (K5G_RS0100990 and (K5G_RS0100995 or ilvN [WP_002262761.1])) or I6L88_RS07820 [WP_002262762.1].
- H+ + 2 Pyruvate -> (S)-2-Acetolactate + CO2 in the cytosol. acetolactate synthase (EC 2.2.1.6), encoded by I6L88_RS07820 [WP_002262762.1].
- (S)-2-Acetolactate <-> 2-Oxo-3-hydroxyisovalerate in the cytosol. (S)-2-Acetolactate isomerase (EC 5.4.99.3, 1.1.1.86), encoded by WP_019322935.1 or K5G_RS0101000.
- (R)-2,3-Dihydroxy-3-methylbutanoate + NADP+ <-> 2-Oxo-3-hydroxyisovalerate + H+ + NADPH in the cytosol. ketol-acid reductoisomerase (2,3-dihydroxy-3-methylbutanoate) (EC 1.1.1.86), encoded by (WP_019322935.1 or K5G_RS0101000) or (K5G_RS0101000 or WP_019322935.1).
- (R)-2,3-Dihydroxy-3-methylbutanoate + NADP+ <-> (S)-2-Acetolactate + H+ + NADPH in the cytosol. ketol-acid reductoisomerase (2,3-dihydroxy-3-methylbutanoate) (EC 1.1.1.86), encoded by (K5G_RS0101000 or WP_019322935.1) or (WP_019322935.1 or K5G_RS0101000).
- S-Acetyldihydrolipoamide + Thiamine diphosphate -> Hydroxy ethyl Thiamin diphosphate + lipoamide in the cytosol. Lipoamide synthase (EC 1.2.4.1), encoded by K5G_RS0106460 and K5G_RS0106455.
- 3-Carboxy-2-hydroxy-4-methylpentanoate + NAD+ <-> 3-Carboxy-4-methyl-2-oxopentanoate + H+ + NADH in the cytosol. 3-isopropylmalate dehydrogenase (EC 1.1.1.85), encoded by (WP_002266520.1 or K5G_RS0106265) or (K5G_RS0106265 or WP_002266520.1).
- 3-Carboxy-4-methyl-2-oxopentanoate + H+ -> 4-methyl-2-oxopentanoate + CO2 in the cytosol. 2-Oxo-4-methyl-3-carboxypentanoate decarboxylation (EC 1.1.1.85), encoded by WP_002266520.1 or K5G_RS0106265.
- 3-Carboxy-2-hydroxy-4-methylpentanoate <-> 2-Isopropylmaleate + H2O in the cytosol. 3-isopropylmalate dehydratase (EC 4.2.1.33), encoded by (WP_002280975.1 or K5G_RS0106255) or (K5G_RS0106260 or WP_002280974.1) or ((K5G_RS0106255 or WP_002280975.1) and (WP_002280974.1 or K5G_RS0106260)).
- 2-Isopropylmaleate + H2O <-> 3-Carboxy-3-hydroxy-4-methylpentanoate in the cytosol. 2-isopropylmalate hydratase (EC 4.2.1.33), encoded by (WP_002280975.1 or K5G_RS0106255) or (K5G_RS0106260 or WP_002280974.1) or ((K5G_RS0106260 or WP_002280974.1) and (WP_002280975.1 or K5G_RS0106255)).

Genes: WP_019322935.1, K5G_RS0101000, K5G_RS0106270, I6L88_RS02730, K5G_RS0100990, K5G_RS0100995, ilvN, I6L88_RS07820, K5G_RS0106455, K5G_RS0106460, K5G_RS0104305, K5G_RS0109590, WP_002265627.1, K5G_RS0105460, WP_002266520.1, K5G_RS0106265, WP_002280975.1, K5G_RS0106255, K5G_RS0106260, WP_002280974.1